Metabolic pathways - Mycolicibacterium smegmatis MC2 155 (part 6 of 10)
KEGG pathway msb01100
Organism: Mycolicibacterium smegmatis MC2 155 (Prokaryotes > Bacteria > Actinomycetota > Mycolicibacterium)
The steps and any description are KEGG's general ones. This genome's genes are matched to them by orthology.

## Catechol ortho-cleavage, catechol => 3-oxoadipate (module M00568, partly present)
(2) cis,cis-Muconate <=> (S)-5-Oxo-2,5-dihydrofuran-2-acetate. Reaction R06989. No gene is listed for this step.
(3) (S)-5-Oxo-2,5-dihydrofuran-2-acetate <=> 2-Oxo-2,3-dihydrofuran-5-acetate (R06990, EC 5.3.3.4). Catalysed by muconolactone D-isomerase: LJ00_09545, LJ00_20080.
(4) 2-Oxo-2,3-dihydrofuran-5-acetate <=> 3-Oxoadipate. 2-Oxo-2,3-dihydrofuran-5-acetate + H2O <=> 3-Oxoadipate (R02991, EC 3.1.1.24). Catalysed by 3-oxoadipate enol-lactonase: LJ00_09470.

## Thiamine salvage pathway, HMP/HET => TMP (module M00899, partly present)
(1) 5-(2-Hydroxyethyl)-4-methylthiazole <=> 4-Methyl-5-(2-phosphooxyethyl)thiazole. Reaction R04448. No gene is listed for this step.
(2) New starting compound: 4-Amino-5-hydroxymethyl-2-methylpyrimidine <=> 4-Amino-2-methyl-5-(phosphooxymethyl)pyrimidine. ATP + 4-Amino-5-hydroxymethyl-2-methylpyrimidine <=> ADP + 4-Amino-2-methyl-5-(phosphooxymethyl)pyrimidine (R03471, EC 2.7.1.49). Catalysed by hydroxymethylpyrimidine/phosphomethylpyrimidine kinase: LJ00_04105.
(3) 4-Amino-2-methyl-5-(phosphooxymethyl)pyrimidine <=> 4-Amino-5-hydroxymethyl-2-methylpyrimidine diphosphate. Reaction R04509 (LJ00_04105), as in step 7 of module M00895.
(4) 4-Amino-5-hydroxymethyl-2-methylpyrimidine diphosphate + 4-Methyl-5-(2-phosphooxyethyl)thiazole <=> Thiamin monophosphate. 4-Amino-5-hydroxymethyl-2-methylpyrimidine diphosphate + 4-Methyl-5-(2-phosphooxyethyl)thiazole <=> Diphosphate + Thiamin monophosphate (R03223, EC 2.5.1.3). Catalysed by thiamine-phosphate pyrophosphorylase: LJ00_03925.

## GABA biosynthesis, eukaryotes, putrescine => GABA (module M00135, partly present)
(1) Putrescine <=> N-Acetylputrescine. Reaction R01156. No gene is listed for this step.
(2) N-Acetylputrescine <=> N4-Acetylaminobutanal. N-Acetylputrescine + H2O + Oxygen <=> N4-Acetylaminobutanal + Ammonia + Hydrogen peroxide (R04025, EC 1.4.3.4). Catalysed by monoamine oxidase: LJ00_10150.
(3) N4-Acetylaminobutanal <=> 4-Acetamidobutanoate. N4-Acetylaminobutanal + NAD+ + H2O <=> 4-Acetamidobutanoate + NADH + H+ (R05050, EC 1.2.1.3). Catalysed by aldehyde dehydrogenase (NAD+): LJ00_01550, LJ00_01635, LJ00_02255, LJ00_11140, LJ00_12700, LJ00_14330, LJ00_16855, LJ00_23735, LJ00_28975.
(4) 4-Acetamidobutanoate <=> 4-Aminobutanoate. Reaction R01987. No gene is listed for this step.

## Toluene degradation, toluene => benzoate (module M00538, partly present)
(1) Toluene <=> Benzyl alcohol. Reaction R02550. No gene is listed for this step.
(2) Benzyl alcohol <=> Benzaldehyde. Benzyl alcohol + NAD+ <=> Benzaldehyde + NADH + H+ (R01763, EC 1.1.1.90). Catalysed by aryl-alcohol dehydrogenase: LJ00_10140, LJ00_20050.
(3) Benzaldehyde <=> Benzoate. Benzaldehyde + NAD+ + H2O <=> Benzoate + NADH + H+ (R01419, EC 1.2.1.28). Catalysed by benzaldehyde dehydrogenase (NAD): LJ00_20650.

## Glycogen degradation, glycogen => glucose-6P (module M00855, partly present)
(1) Starch <=> D-Glucose 1-phosphate. Starch + Orthophosphate <=> Amylose + D-Glucose 1-phosphate (R02111, EC 2.4.1.1). Catalysed by glycogen phosphorylase: LJ00_24305; 4-alpha-glucanotransferase: LJ00_18260.
(2) D-Glucose 1-phosphate <=> D-Glucose 6-phosphate (R08639, EC 5.4.2.2). Catalysed by phosphoglucomutase: LJ00_10640.

## Further reactions
(25R)-3alpha,7alpha,12alpha-Trihydroxy-5beta-cholestan-26-oyl-CoA <=> (25S)-3alpha,7alpha,12alpha-Trihydroxy-5beta-cholestan-26-oyl-CoA (R08734, EC 5.1.99.4). Catalysed by alpha-methylacyl-CoA racemase: LJ00_19785, LJ00_20390, LJ00_25640, LJ00_28355.
(25R)-3alpha,7alpha-Dihydroxy-5beta-cholestanoyl-CoA <=> (25S)-3alpha,7alpha-Dihydroxy-5beta-cholestanoyl-CoA (R08739, EC 5.1.99.4). Catalysed by alpha-methylacyl-CoA racemase: LJ00_19785, LJ00_20390, LJ00_25640, LJ00_28355.
Obtusifoliol <=> 4alpha-Methyl-5alpha-ergosta-8,14,24(28)-trien-3beta-ol. Obtusifoliol + 3 [Reduced NADPH---hemoprotein reductase] + 3 Oxygen <=> 4alpha-Methyl-5alpha-ergosta-8,14,24(28)-trien-3beta-ol + Formate + 3 [Oxidized NADPH---hemoprotein reductase] + 4 H2O (R05731, EC 1.14.14.154). Catalysed by sterol 14alpha-demethylase: LJ00_28995.
3-Oxopropanoate <=> 3-Hydroxypropanoate. 3-Hydroxypropanoate + NADP+ <=> 3-Oxopropanoate + NADPH + H+ (R09289, EC 1.1.1.-). Catalysed by 3-hydroxypropanoate dehydrogenase: LJ00_20055.
3-Hydroxypropionyl-CoA <=> Propenoyl-CoA. 3-Hydroxypropionyl-CoA <=> Propenoyl-CoA + H2O (R03045, EC 4.2.1.17). Catalysed by enoyl-CoA hydratase: LJ00_05205, LJ00_11575, LJ00_15610, LJ00_23285, LJ00_26095; 3-hydroxyacyl-CoA dehydrogenase / enoyl-CoA hydratase / 3-hydroxybutyryl-CoA epimerase: LJ00_28285.
Propenoyl-CoA <=> Propanoyl-CoA. Propanoyl-CoA + NADP+ <=> Propenoyl-CoA + NADPH + H+ (R00919, EC 1.3.1.-). Catalysed by acrylyl-CoA reductase (NADPH): LJ00_10365.
2-Methylfumaryl-CoA <=> 3-Methylfumaryl-CoA (R09283, EC 5.4.1.3). Catalysed by 2-methylfumaryl-CoA isomerase: LJ00_12285.
3-Methylfumaryl-CoA <=> (3S)-Citramalyl-CoA. 3-Methylfumaryl-CoA + H2O <=> (3S)-Citramalyl-CoA (R09282, EC 4.2.1.153). Catalysed by 3-methylfumaryl-CoA hydratase: LJ00_09945.
Lanosterol <=> 4,4-Dimethyl-5alpha-cholesta-8,14,24-trien-3beta-ol. Lanosterol + 3 [Reduced NADPH---hemoprotein reductase] + 3 Oxygen <=> 4,4-Dimethyl-5alpha-cholesta-8,14,24-trien-3beta-ol + Formate + 3 [Oxidized NADPH---hemoprotein reductase] + 4 H2O (R05640, EC 1.14.14.154). Catalysed by sterol 14alpha-demethylase: LJ00_28995.
OPC8-CoA <=> trans-2-Enoyl-OPC8-CoA. OPC8-CoA + FAD <=> trans-2-Enoyl-OPC8-CoA + FADH2 (R07888, EC 1.3.3.6). Catalysed by acyl-CoA oxidase: LJ00_22140.
3-Oxo-OPC8-CoA <=> OPC6-CoA. OPC6-CoA + Acetyl-CoA <=> CoA + 3-Oxo-OPC8-CoA (R07891, EC 2.3.1.16). Catalysed by acetyl-CoA acyltransferase: LJ00_29645, LJ00_29705, LJ00_14990, LJ00_23905, LJ00_25715.
OPC6-CoA <=> trans-2-Enoyl-OPC6-CoA. OPC6-CoA + FAD <=> trans-2-Enoyl-OPC6-CoA + FADH2 (R07892, EC 1.3.3.6). Catalysed by acyl-CoA oxidase: LJ00_22140.
3-Oxo-OPC6-CoA <=> OPC4-CoA. OPC4-CoA + Acetyl-CoA <=> CoA + 3-Oxo-OPC6-CoA (R07895, EC 2.3.1.16). Catalysed by acetyl-CoA acyltransferase: LJ00_29645, LJ00_29705, LJ00_14990, LJ00_23905, LJ00_25715.
OPC4-CoA <=> trans-2-Enoyl-OPC4-CoA. OPC4-CoA + FAD <=> trans-2-Enoyl-OPC4-CoA + FADH2 (R07896, EC 1.3.3.6). Catalysed by acyl-CoA oxidase: LJ00_22140.
3-Oxo-OPC4-CoA <=> (+)-7-Isojasmonic acid CoA. (+)-7-Isojasmonic acid CoA + Acetyl-CoA <=> CoA + 3-Oxo-OPC4-CoA (R07899, EC 2.3.1.16). Catalysed by acetyl-CoA acyltransferase: LJ00_29645, LJ00_29705, LJ00_14990, LJ00_23905, LJ00_25715.
(R)-3-Hydroxybutanoyl-CoA <=> Crotonoyl-CoA. (R)-3-Hydroxybutanoyl-CoA <=> Crotonoyl-CoA + H2O (R03027, EC 4.2.1.55). Catalysed by 3-hydroxybutyryl-CoA dehydratase: LJ00_20690.
(2S)-Ethylmalonyl-CoA <=> (2R)-Ethylmalonyl-CoA (R09979, EC 5.1.99.1). Catalysed by methylmalonyl-CoA/ethylmalonyl-CoA epimerase: LJ00_24335.
2-Oxoglutarate <=> L-Glutamate. L-Glutamate + NADP+ + H2O <=> 2-Oxoglutarate + Ammonia + NADPH + H+ (R00248, EC 1.4.1.13, 1.4.1.4). Catalysed by glutamate dehydrogenase (NADP+): LJ00_26895; glutamate synthase (NADPH) large chain: LJ00_16035, LJ00_31930; glutamate synthase (NADPH) small chain: gltD (LJ00_16040), gltD (LJ00_31925).
D-Erythrose 4-phosphate + Glycerone phosphate <=> Sedoheptulose 1,7-bisphosphate. Sedoheptulose 1,7-bisphosphate <=> Glycerone phosphate + D-Erythrose 4-phosphate (R01829, EC 4.1.2.13). Catalysed by fructose-bisphosphate aldolase, class I: LJ00_17450; fructose-bisphosphate aldolase, class II: LJ00_03735, LJ00_06855.
5'-Methylthioadenosine <=> 5-Methylthio-D-ribose. 5'-Methylthioadenosine + H2O <=> Adenine + 5-Methylthio-D-ribose (R01401, EC 3.2.2.9). Catalysed by adenosylhomocysteine nucleosidase: LJ00_08750.
5'-Methylthioadenosine <=> S-Methyl-5-thio-D-ribose 1-phosphate. 5'-Methylthioadenosine + Orthophosphate <=> Adenine + S-Methyl-5-thio-D-ribose 1-phosphate (R01402, EC 2.4.2.28). Catalysed by 5'-methylthioadenosine phosphorylase: LJ00_04905; purine-nucleoside/S-methyl-5'-thioadenosine phosphorylase / adenosine deaminase: LJ00_20930.
Cobalt-sirohydrochlorin <=> Cobalt-factor III. Cobalt-sirohydrochlorin + S-Adenosyl-L-methionine <=> Cobalt-factor III + S-Adenosyl-L-homocysteine (R05808, EC 2.1.1.151). Catalysed by precorrin-2 C20-methyltransferase / precorrin-3B C17-methyltransferase: LJ00_19240.
Cobalt-precorrin 4 <=> Cobalt-precorrin 5A. Cobalt-precorrin 4 + S-Adenosyl-L-methionine <=> Cobalt-precorrin 5A + S-Adenosyl-L-homocysteine (R05810, EC 2.1.1.271). Catalysed by precorrin-4/cobalt-precorrin-4 C11-methyltransferase: LJ00_19260.
Cobalt-precorrin 6 <=> Cobalt-dihydro-precorrin 6. Cobalt-precorrin 6 + NADH + H+ <=> Cobalt-dihydro-precorrin 6 + NAD+ (R05812, EC 1.3.1.106). Catalysed by precorrin-6A/cobalt-precorrin-6A reductase: LJ00_19255.
Cobalt-dihydro-precorrin 6 <=> Cobalt-precorrin 7. Cobalt-dihydro-precorrin 6 + S-Adenosyl-L-methionine <=> Cobalt-precorrin 7 + S-Adenosyl-L-homocysteine + CO2 (R07774, EC 2.1.1.196). Catalysed by precorrin-6B C5,15-methyltransferase / cobalt-precorrin-6B C5,C15-methyltransferase: LJ00_19265.
Cobalt-precorrin 7 <=> Cobalt-precorrin 8. Cobalt-precorrin 7 + S-Adenosyl-L-methionine <=> Cobalt-precorrin 8 + S-Adenosyl-L-homocysteine (R07775, EC 2.1.1.289). Catalysed by precorrin-6B C5,15-methyltransferase / cobalt-precorrin-6B C5,C15-methyltransferase: LJ00_19265.
Cobalt-precorrin 8 <=> Cobyrinate (R05814, EC 5.4.99.60). Catalysed by precorrin-8X/cobalt-precorrin-8 methylmutase: LJ00_19235.
Cobyrinate <=> Cob(II)yrinate a,c diamide. Cobyrinate + 2 L-Glutamine + 2 ATP + 2 H2O <=> Cob(II)yrinate a,c diamide + 2 L-Glutamate + 2 ADP + 2 Orthophosphate (R05815, EC 6.3.5.11). Catalysed by cobyrinic acid a,c-diamide synthase: LJ00_13025.
(5S,6S)-6-Amino-5-hydroxycyclohexa-1,3-diene-1-carboxylate <=> (1R,6S)-6-Amino-5-oxocyclohex-2-ene-1-carboxylate (R09707, EC 5.3.3.17). Catalysed by trans-2,3-dihydro-3-hydroxyanthranilate isomerase: LJ00_33500.
5-Methylphenazine-1-carboxylate <=> Pyocyanine. 5-Methylphenazine-1-carboxylate + NADH + Oxygen <=> Pyocyanine + NAD+ + CO2 + H2O (R11346, EC 1.14.13.218). Catalysed by 5-methylphenazine-1-carboxylate 1-monooxygenase: LJ00_19080.
Dolichyl phosphate D-mannose + [Protein]-L-serine <=> (Man)1 (Ser/Thr)1. Dolichyl phosphate D-mannose + [Protein]-L-serine <=> Dolichyl phosphate + G13027 (R07620, EC 2.4.1.109). Catalysed by dolichyl-phosphate-mannose-protein mannosyltransferase: LJ00_26920.
5-Aminopentanoate <=> 5-Oxopentanoate. 5-Aminopentanoate + 2-Oxoglutarate <=> 5-Oxopentanoate + L-Glutamate (R02274, EC 2.6.1.48). Catalysed by 4-aminobutyrate aminotransferase / (S)-3-amino-2-methylpropionate transaminase / 5-aminovalerate transaminase: LJ00_02885, LJ00_14725, LJ00_33040.
5-Oxopentanoate <=> Glutarate. 5-Oxopentanoate + NAD+ + H2O <=> Glutarate + NADH + H+ (R02401, EC 1.2.1.20). Catalysed by succinate-semialdehyde dehydrogenase / glutarate-semialdehyde dehydrogenase: LJ00_02890, LJ00_12385, LJ00_14965, LJ00_16415, LJ00_27380, LJ00_29235, LJ00_31900, LJ00_33120.
(S)-2-Hydroxyglutarate <=> 2-Oxoglutarate. (S)-2-Hydroxyglutarate + Quinone <=> 2-Oxoglutarate + Hydroquinone (R12217, EC 1.1.5.13). Catalysed by (S)-2-hydroxyglutarate dehydrogenase: LJ00_06875.
Glutaryl-CoA <=> Crotonoyl-CoA. Glutaryl-CoA + Electron-transferring flavoprotein <=> Crotonoyl-CoA + Reduced electron-transferring flavoprotein + CO2 (R02488, EC 1.3.8.6). Catalysed by glutaryl-CoA dehydrogenase: LJ00_12275, LJ00_26045, LJ00_33045.
L-2-Aminoadipate 6-semialdehyde <=> L-2-Aminoadipate (R13037). Catalysed by L-aminoadipate-semialdehyde dehydrogenase: LJ00_08790.
L-2-Aminoadipate <=> 2-Oxoadipate. L-2-Aminoadipate + 2-Oxoglutarate <=> 2-Oxoadipate + L-Glutamate (R01939, EC 2.6.1.39). Catalysed by 2-aminoadipate transaminase: LJ00_12410.
Hydroxypyruvate <=> D-Glycerate. D-Glycerate + NAD+ <=> Hydroxypyruvate + NADH + H+ (R01388, EC 1.1.1.26). Catalysed by glyoxylate reductase: LJ00_31140.
D-Glycerate <=> 2-Phospho-D-glycerate. D-Glycerate + ATP <=> 2-Phospho-D-glycerate + ADP (R08572, EC 2.7.1.165). Catalysed by glycerate 2-kinase: LJ00_12585.
2-Phosphoglycolate <=> Glycolate. 2-Phosphoglycolate + H2O <=> Glycolate + Orthophosphate (R01334, EC 3.1.3.18). Catalysed by phosphoglycolate phosphatase: LJ00_21355, LJ00_21790.
Glycolate + Oxygen <=> Glyoxylate + Hydrogen peroxide (R00475, EC 1.1.3.15). Catalysed by glycolate dehydrogenase FAD-linked subunit: LJ00_01510, LJ00_01870, LJ00_24905.
Glyoxylate + L-Glutamate <=> 2-Oxoglutarate + Glycine. Glycine + 2-Oxoglutarate <=> Glyoxylate + L-Glutamate (R00372, EC 2.6.1.-). Catalysed by 2-aminoadipate transaminase: LJ00_12410.
Glyoxylate <=> Glycine. L-Alanine + Glyoxylate <=> Pyruvate + Glycine (R00369, EC 2.6.1.-). Catalysed by 2-aminoadipate transaminase: LJ00_12410.
3-Ketoglutaryl-[acp] methyl ester <=> 3-Hydroxyglutaryl-[acp] methyl ester. 3-Ketoglutaryl-[acp] methyl ester + NADPH + H+ <=> 3-Hydroxyglutaryl-[acp] methyl ester + NADP+ (R10116, EC 1.1.1.100). Catalysed by 3-oxoacyl-[acyl-carrier protein] reductase: LJ00_01350, fabG, LJ00_03550, LJ00_03870, LJ00_05760, LJ00_10120, LJ00_10985, LJ00_12625, LJ00_18990, LJ00_20115, LJ00_20640, LJ00_20670, LJ00_21560, LJ00_23915, LJ00_23985, LJ00_26200.
3-Ketopimeloyl-[acp] methyl ester <=> 3-Hydroxypimeloyl-[acp] methyl ester. 3-Ketopimeloyl-[acp] methyl ester + NADPH + H+ <=> 3-Hydroxypimeloyl-[acp] methyl ester + NADP+ (R10120, EC 1.1.1.100). Catalysed by 3-oxoacyl-[acyl-carrier protein] reductase: LJ00_01350, fabG, LJ00_03550, LJ00_03870, LJ00_05760, LJ00_10120, LJ00_10985, LJ00_12625, LJ00_18990, LJ00_20115, LJ00_20640, LJ00_20670, LJ00_21560, LJ00_23915, LJ00_23985, LJ00_26200.
2-Methoxy-6-all-trans-polyprenyl-1,4-benzoquinol <=> 5-Methoxy-2-methyl-3-(all-trans-polyprenyl)benzene-1,4-diol. S-Adenosyl-L-methionine + 2-Methoxy-6-all-trans-polyprenyl-1,4-benzoquinol <=> S-Adenosyl-L-homocysteine + 5-Methoxy-2-methyl-3-(all-trans-polyprenyl)benzene-1,4-diol (R09737, EC 2.1.1.201). Catalysed by demethylmenaquinone methyltransferase / 2-methoxy-6-polyprenyl-1,4-benzoquinol methylase: LJ00_05545.
UDP-glucose <=> UDP-glucuronate. UDP-glucose + H2O + 2 NAD+ <=> UDP-glucuronate + 2 NADH + 2 H+ (R00286, EC 1.1.1.22). Catalysed by UDPglucose 6-dehydrogenase: LJ00_03375, LJ00_29575.
Xylitol <=> D-Xylulose. Xylitol + NAD+ <=> D-Xylulose + NADH + H+ (R01896, EC 1.1.1.14). Catalysed by L-iditol 2-dehydrogenase: LJ00_15395, LJ00_17930.
D-Xylulose <=> D-Xylulose 5-phosphate. ATP + D-Xylulose <=> ADP + D-Xylulose 5-phosphate (R01639, EC 2.7.1.17). Catalysed by xylulokinase: LJ00_15485, LJ00_16195, LJ00_16215.
2-(1,2-Epoxy-1,2-dihydrophenyl)acetyl-CoA <=> 2-Oxepin-2(3H)-ylideneacetyl-CoA (R09837, EC 5.3.3.18). Catalysed by 2-(1,2-epoxy-1,2-dihydrophenyl)acetyl-CoA isomerase: LJ00_11055, LJ00_21310.
3-Oxo-5,6-dehydrosuberyl-CoA <=> 5-Carboxy-2-pentenoyl-CoA. 3-Oxo-5,6-dehydrosuberyl-CoA + CoA <=> 5-Carboxy-2-pentenoyl-CoA + Acetyl-CoA (R09839, EC 2.3.1.223). Catalysed by 2-(1,2-epoxy-1,2-dihydrophenyl)acetyl-CoA isomerase: LJ00_11055, LJ00_21310.
5-Carboxy-2-pentenoyl-CoA <=> (3S)-3-Hydroxyadipyl-CoA. 5-Carboxy-2-pentenoyl-CoA + H2O <=> (3S)-3-Hydroxyadipyl-CoA (R06942, EC 4.2.1.17). Catalysed by enoyl-CoA hydratase: LJ00_05205, LJ00_11575, LJ00_15610, LJ00_23285, LJ00_26095; 3-hydroxyacyl-CoA dehydrogenase / enoyl-CoA hydratase / 3-hydroxybutyryl-CoA epimerase: LJ00_28285.
(3S)-3-Hydroxyadipyl-CoA <=> 3-Oxoadipyl-CoA. (3S)-3-Hydroxyadipyl-CoA + NAD+ <=> 3-Oxoadipyl-CoA + NADH + H+ (R06941, EC 1.1.1.157, 1.1.1.35). Catalysed by 3-hydroxybutyryl-CoA dehydrogenase: LJ00_04530, LJ00_20385, LJ00_20410, LJ00_20415, LJ00_33555; 3-hydroxyacyl-CoA dehydrogenase / enoyl-CoA hydratase / 3-hydroxybutyryl-CoA epimerase: LJ00_28285.
3-Oxoadipyl-CoA <=> Succinyl-CoA. Succinyl-CoA + Acetyl-CoA <=> CoA + 3-Oxoadipyl-CoA (R00829, EC 2.3.1.16). Catalysed by acetyl-CoA acyltransferase: LJ00_29645, LJ00_29705, LJ00_14990, LJ00_23905, LJ00_25715.
Pyruvate <=> L-Alanine. L-Alanine + 2-Oxoglutarate <=> Pyruvate + L-Glutamate (R00258, EC 2.6.1.2). Catalysed by alanine-synthesizing transaminase: LJ00_03415.
5,10-Methylenetetrahydromethanopterin <=> 5-Methyl-5,6,7,8-tetrahydromethanopterin. 5,10-Methylenetetrahydromethanopterin + Reduced coenzyme F420 <=> 5-Methyl-5,6,7,8-tetrahydromethanopterin + Coenzyme F420 (R04464, EC 1.5.98.2). Catalysed by 5,10-methylenetetrahydromethanopterin reductase: LJ00_10475, LJ00_12225, LJ00_17140.
(6Z,9Z,12Z,15Z,18Z,21Z)-Tetracosahexaenoyl-CoA => (2E,6Z,9Z,12Z,15Z,18Z,21Z)-Tetracosaheptaenoyl-CoA. (6Z,9Z,12Z,15Z,18Z,21Z)-Tetracosahexaenoyl-CoA + Oxygen <=> (2E,6Z,9Z,12Z,15Z,18Z,21Z)-Tetracosaheptaenoyl-CoA + Hydrogen peroxide (R07934, EC 1.3.3.6). Catalysed by acyl-CoA oxidase: LJ00_22140.
(6Z,9Z,12Z,15Z,18Z)-Tetracosapentaenoyl-CoA => (2E,6Z,9Z,12Z,15Z,18Z)-Tetracosahexaenoyl-CoA. (6Z,9Z,12Z,15Z,18Z)-Tetracosapentaenoyl-CoA + Oxygen <=> (2E,6Z,9Z,12Z,15Z,18Z)-Tetracosahexaenoyl-CoA + Hydrogen peroxide (R07950, EC 1.3.3.6). Catalysed by acyl-CoA oxidase: LJ00_22140.
N-Acetyl-L-citrulline <=> L-Citrulline. N-Acetyl-L-citrulline + H2O <=> Acetate + L-Citrulline (R09107, EC 3.5.1.16). Catalysed by acetylornithine deacetylase: LJ00_12405, LJ00_16905.
Anthraniloyl-CoA <=> 2-Methylquinolin-4-ol. Anthraniloyl-CoA + 2 Malonyl-CoA <=> 2-Methylquinolin-4-ol + 3 CO2 + 3 CoA (R12049, EC 2.3.1.-). Catalysed by acyl carrier protein: LJ00_10620, LJ00_21440.
Indoleglycerol phosphate <=> Indole. Indoleglycerol phosphate <=> Indole + D-Glyceraldehyde 3-phosphate (R02340, EC 4.2.1.20). Catalysed by tryptophan synthase alpha chain: LJ00_16015; tryptophan synthase beta chain: LJ00_16010; tryptophan synthase beta chain: LJ00_16445.
Acetate <=> Acetyl-CoA. ATP + Acetate + CoA <=> AMP + Diphosphate + Acetyl-CoA (R00235, EC 6.2.1.1). Catalysed by acetyl-CoA synthetase: LJ00_03560, LJ00_19800, LJ00_27940, LJ00_30555.
L-Gulonate <=> L-Gulono-1,4-lactone. L-Gulono-1,4-lactone + H2O <=> L-Gulonate (R02933, EC 3.1.1.17). Catalysed by gluconolactonase: LJ00_06345.
2-Amino-3-carboxymuconate semialdehyde <=> 2-Aminomuconate semialdehyde. 2-Amino-3-carboxymuconate semialdehyde <=> 2-Aminomuconate semialdehyde + CO2 (R04323, EC 4.1.1.45). Catalysed by aminocarboxymuconate-semialdehyde decarboxylase: LJ00_32065.
2-Oxo-3-hydroxy-4-phosphobutanoate <=> O-Phospho-4-hydroxy-L-threonine. O-Phospho-4-hydroxy-L-threonine + 2-Oxoglutarate <=> 2-Oxo-3-hydroxy-4-phosphobutanoate + L-Glutamate (R05085, EC 2.6.1.52). Catalysed by phosphoserine aminotransferase: LJ00_28105.
Pyridoxine phosphate <=> Pyridoxal phosphate. Pyridoxine phosphate + Oxygen <=> Hydrogen peroxide + Pyridoxal phosphate (R00278, EC 1.4.3.5). Catalysed by pyridoxamine 5'-phosphate oxidase: LJ00_28060.
L-4-Hydroxyphenylglycine + L-Arginine + L-Serine <=> Nocardicin G. 5 ATP + 3 L-4-Hydroxyphenylglycine + L-Arginine + L-Serine + H2O <=> 5 AMP + 5 Diphosphate + Nocardicin G + L-4-Hydroxyphenylglycyl-L-arginine (R10880). Catalysed by MbtH protein: LJ00_00080, LJ00_22300.
Thiamin monophosphate <=> Thiamine. Thiamin monophosphate + H2O <=> Thiamine + Orthophosphate (R02135, EC 3.1.3.1, 3.1.3.100). Catalysed by alkaline phosphatase: LJ00_05015, LJ00_11400; ribosome biogenesis GTPase / thiamine phosphate phosphatase: LJ00_09430.
2-trans,6-trans-Farnesal <=> Farnesoic acid. 2-trans,6-trans-Farnesal + NAD+ + H2O <=> Farnesoic acid + NADH + H+ (R08146, EC 1.2.1.3). Catalysed by aldehyde dehydrogenase (NAD+): LJ00_01550, LJ00_01635, LJ00_02255, LJ00_11140, LJ00_12700, LJ00_14330, LJ00_16855, LJ00_23735, LJ00_28975.
Maleic acid <=> Fumarate (R01087, EC 5.2.1.1). Catalysed by maleate isomerase: LJ00_06575, LJ00_12420, LJ00_19835, LJ00_22800.
L-Threonine <=> 2-Oxobutanoate. L-Threonine <=> 2-Oxobutanoate + Ammonia (R00996, EC 4.3.1.19). Catalysed by threonine dehydratase: LJ00_15825, LJ00_17580.
S-Adenosyl-L-homocysteine <=> S-Ribosyl-L-homocysteine. S-Adenosyl-L-homocysteine + H2O <=> S-Ribosyl-L-homocysteine + Adenine (R00194, EC 3.2.2.9). Catalysed by adenosylhomocysteine nucleosidase: LJ00_08750.
L-Serine <=> O-Acetyl-L-serine. L-Serine + Acetyl-CoA <=> O-Acetyl-L-serine + CoA (R00586, EC 2.3.1.30). Catalysed by serine O-acetyltransferase: LJ00_29405.
Sedoheptulose 7-phosphate <=> D-glycero-beta-D-manno-Heptose 7-phosphate (R05645, EC 5.3.1.28). Catalysed by D-sedoheptulose 7-phosphate isomerase: LJ00_13460.
Homogentisate <=> 4-Maleylacetoacetate. Homogentisate + Oxygen <=> 4-Maleylacetoacetate (R02519, EC 1.13.11.5). Catalysed by homogentisate 1,2-dioxygenase: LJ00_10345.
Propanoyl-CoA <=> Propenoyl-CoA. Propanoyl-CoA + Oxygen <=> Propenoyl-CoA + Hydrogen peroxide (R12356, EC 1.3.3.6). Catalysed by acyl-CoA oxidase: LJ00_22140.
3-Oxopropanoate <=> Acetyl-CoA. 3-Oxopropanoate + CoA + NAD+ <=> Acetyl-CoA + CO2 + NADH + H+ (R00705, EC 1.2.1.18, 1.2.1.27). Catalysed by malonate-semialdehyde dehydrogenase (acetylating) / methylmalonate-semialdehyde dehydrogenase: LJ00_07485, LJ00_12185.
3-Oxopropanoate <=> Acetyl-CoA. 3-Oxopropanoate + CoA + NADP+ <=> Acetyl-CoA + CO2 + NADPH + H+ (R00706, EC 1.2.1.18). Catalysed by malonate-semialdehyde dehydrogenase (acetylating) / methylmalonate-semialdehyde dehydrogenase: LJ00_07485, LJ00_12185.
Cyclohexane-1-carboxylate <=> Cyclohexane-1-carbonyl-CoA. Cyclohexane-1-carboxylate + CoA + ATP <=> Cyclohexane-1-carbonyl-CoA + AMP + Diphosphate (R05620, EC 6.2.1.-). Catalysed by cyclohexanecarboxylate-CoA ligase: LJ00_20395.
2-Hydroxycyclohexane-1-carbonyl-CoA <=> 2-Oxocyclohexane-1-carbonyl-CoA. 2-Hydroxycyclohexane-1-carbonyl-CoA + NAD+ <=> 2-Oxocyclohexane-1-carbonyl-CoA + NADH + H+ (R05582, EC 1.1.1.-). Catalysed by 2-hydroxycyclohexanecarboxyl-CoA dehydrogenase: LJ00_01475, LJ00_02610, LJ00_21670, LJ00_23740, LJ00_29505, LJ00_32320.
L-Ribulose 5-phosphate <=> D-Xylulose 5-phosphate (R05850, EC 5.1.3.4). Catalysed by L-ribulose-5-phosphate 4-epimerase: LJ00_08560.
Acetoacetate <=> (R)-3-Hydroxybutanoate. (R)-3-Hydroxybutanoate + NAD+ <=> Acetoacetate + NADH + H+ (R01361, EC 1.1.1.30). Catalysed by 3-hydroxybutyrate dehydrogenase: LJ00_29795.
L-Serine <=> Pyruvate. L-Serine <=> Pyruvate + Ammonia (R00220, EC 4.3.1.17, 4.3.1.19). Catalysed by L-serine dehydratase: LJ00_17115; threonine dehydratase: LJ00_15825, LJ00_17580.
3-Aminopropanal <=> beta-Alanine. 3-Aminopropanal + NAD+ + H2O <=> beta-Alanine + NADH + H+ (R00904, EC 1.2.1.3). Catalysed by aldehyde dehydrogenase (NAD+): LJ00_01550, LJ00_01635, LJ00_02255, LJ00_11140, LJ00_12700, LJ00_14330, LJ00_16855, LJ00_23735, LJ00_28975.
8-Amino-7-(carboxyamino)nonanoate <=> Dethiobiotin. 8-Amino-7-(carboxyamino)nonanoate + ATP <=> Dethiobiotin + ADP + Orthophosphate (R12934, EC 6.3.3.3). Catalysed by dethiobiotin synthetase: LJ00_15860.
D-Glucose 1-phosphate <=> CDP-glucose. CTP + D-Glucose 1-phosphate <=> Diphosphate + CDP-glucose (R00956, EC 2.7.7.33). Catalysed by glucose-1-phosphate cytidylyltransferase: LJ00_29560.
UDP-N-acetyl-alpha-D-glucosamine <=> UDP-N-acetyl-2-amino-2-deoxy-D-glucuronate. UDP-N-acetyl-alpha-D-glucosamine + 2 NAD+ + H2O <=> UDP-N-acetyl-2-amino-2-deoxy-D-glucuronate + 2 NADH + 2 H+ (R00421, EC 1.1.1.136). Catalysed by UDP-N-acetyl-D-glucosamine dehydrogenase: LJ00_02355.
1D-myo-Inositol 3-phosphate <=> myo-Inositol. 1D-myo-Inositol 3-phosphate + H2O <=> myo-Inositol + Orthophosphate (R01187, EC 3.1.3.25). Catalysed by myo-inositol-1(or 4)-monophosphatase: LJ00_13725, LJ00_15495, LJ00_15960.
L-Arginine <=> Agmatine. L-Arginine <=> Agmatine + CO2 (R00566, EC 4.1.1.19). Catalysed by arginine decarboxylase: LJ00_01330.
Putrescine <=> gamma-L-Glutamylputrescine. ATP + L-Glutamate + Putrescine <=> ADP + Orthophosphate + gamma-L-Glutamylputrescine (R07414, EC 6.3.1.11). Catalysed by gamma-glutamylputrescine synthase: LJ00_19010.
sn-Glycerol 3-phosphate <=> 1-Acyl-sn-glycerol 3-phosphate. sn-Glycerol 3-phosphate + Acyl-CoA <=> 1-Acyl-sn-glycerol 3-phosphate + CoA (R00851, EC 2.3.1.15). Catalysed by glycerol-3-phosphate O-acyltransferase: LJ00_23255.
1-Acyl-sn-glycerol 3-phosphate <=> Phosphatidate. Phosphatidate + CoA <=> 1-Acyl-sn-glycerol 3-phosphate + Acyl-CoA (R02241, EC 2.3.1.51). Catalysed by 1-acyl-sn-glycerol-3-phosphate acyltransferase: LJ00_21060.
1,2-Diacyl-sn-glycerol <=> Triacylglycerol. Triacylglycerol + CoA <=> 1,2-Diacyl-sn-glycerol + Acyl-CoA (R02251, EC 2.3.1.20). Catalysed by wax synthase / diacylglycerol O-acyltransferase: LJ00_01455, LJ00_09395, LJ00_19555, LJ00_19615, LJ00_21300, LJ00_23265, LJ00_25925, LJ00_31260; diacylglycerol O-acyltransferase / trehalose O-mycolyltransferase / mycolyltransferase Ag85: LJ00_10360, LJ00_17815, LJ00_31625, LJ00_31630, LJ00_32535.
2,5-Dioxopentanoate <=> 2-Oxoglutarate. 2,5-Dioxopentanoate + NADP+ + H2O <=> 2-Oxoglutarate + NADPH + H+ (R00264, EC 1.2.1.26, 1.2.1.3). Catalysed by aldehyde dehydrogenase (NAD+): LJ00_01550, LJ00_01635, LJ00_02255, LJ00_11140, LJ00_12700, LJ00_14330, LJ00_16855, LJ00_23735, LJ00_28975; 2,5-dioxopentanoate dehydrogenase: LJ00_30335.
Ectoine <=> N(alpha)-Acetyl-L-2,4-diaminobutyrate. Ectoine + H2O <=> N(alpha)-Acetyl-L-2,4-diaminobutyrate (R09800, EC 3.5.4.44). Catalysed by ectoine hydrolase: LJ00_12415.
Sedoheptulose 7-phosphate <=> D-glycero-alpha-D-manno-Heptose 7-phosphate (R09769, EC 5.3.1.28). Catalysed by D-sedoheptulose 7-phosphate isomerase: LJ00_13460.
1,6-Anhydro-N-acetyl-beta-muramate <=> N-Acetylmuramic acid 6-phosphate. ATP + 1,6-Anhydro-N-acetyl-beta-muramate + H2O <=> ADP + N-Acetylmuramic acid 6-phosphate (R12755, EC 2.7.1.170). Catalysed by anhydro-N-acetylmuramic acid kinase: LJ00_00955.
1-Acylglycerol <=> Glycerol. 1-Acylglycerol + H2O <=> Glycerol + Fatty acid (R01351, EC 3.1.1.23). Catalysed by acylglycerol lipase: LJ00_01105.
L-Arogenate <=> L-Phenylalanine. L-Arogenate <=> L-Phenylalanine + H2O + CO2 (R00691, EC 4.2.1.51, 4.2.1.91). Catalysed by cyclohexadienyl dehydratase: LJ00_17125; prephenate dehydratase: LJ00_31725.
L-Glutamate 5-semialdehyde <=> L-Glutamate. L-Glutamate 5-semialdehyde + NADP+ + H2O <=> L-Glutamate + NADPH + H+ (R13148, EC 1.2.1.88). Catalysed by 1-pyrroline-5-carboxylate dehydrogenase: LJ00_25305.
Betaine aldehyde <=> Betaine. Betaine aldehyde + NAD+ + H2O <=> Betaine + NADH + 2 H+ (R02565, EC 1.2.1.8). Catalysed by betaine-aldehyde dehydrogenase: LJ00_08320.
Betaine aldehyde <=> Betaine. Betaine aldehyde + NADP+ + H2O <=> Betaine + NADPH + 2 H+ (R02566, EC 1.2.1.8). Catalysed by betaine-aldehyde dehydrogenase: LJ00_08320.
Hexadecanoic acid <=> Palmitoyl-CoA. ATP + Hexadecanoic acid + CoA <=> AMP + Palmitoyl-CoA + Diphosphate (R01280, EC 6.2.1.3). Catalysed by long-chain-fatty-acid---CoA ligase: LJ00_21085.
Ubiquinone + NADH + H+ => Ubiquinol + NAD+. Ubiquinone + NADH + H+ + 4 H+ <=> Ubiquinol + NAD+ + 4 H+ (R11945, EC 7.1.1.2). Catalysed by NADH-quinone oxidoreductase subunit A: LJ00_10285; NADH-quinone oxidoreductase subunit B: LJ00_10280; NADH-quinone oxidoreductase subunit C: LJ00_10275; NADH-quinone oxidoreductase subunit D: LJ00_10270; NADH-quinone oxidoreductase subunit E: LJ00_10265; NADH-quinone oxidoreductase subunit F: LJ00_10260; NADH-quinone oxidoreductase subunit G: LJ00_10255; NADH-quinone oxidoreductase subunit H: LJ00_10250; NADH-quinone oxidoreductase subunit I: LJ00_10245; NADH-quinone oxidoreductase subunit J: LJ00_10240; NADH-quinone oxidoreductase subunit K: LJ00_10235; NADH-quinone oxidoreductase subunit L: LJ00_10230; NADH-quinone oxidoreductase subunit M: LJ00_10225; NADH-quinone oxidoreductase subunit N: LJ00_10220.
D-Ribose 5-phosphate <=> 5-Phospho-alpha-D-ribose 1-diphosphate. ATP + D-Ribose 5-phosphate <=> AMP + 5-Phospho-alpha-D-ribose 1-diphosphate (R01049, EC 2.7.6.1). Catalysed by ribose-phosphate pyrophosphokinase: LJ00_26820.
D-Ribose 5-phosphate + D-Glyceraldehyde 3-phosphate + L-Glutamine <=> Pyridoxal phosphate. D-Ribose 5-phosphate + D-Glyceraldehyde 3-phosphate + L-Glutamine <=> Pyridoxal phosphate + L-Glutamate + 3 H2O + Orthophosphate (R10089, EC 4.3.3.6). Catalysed by pyridoxal 5'-phosphate synthase pdxS subunit: LJ00_14615; pyridoxal 5'-phosphate synthase pdxT subunit: LJ00_14625.
2-Oxoadipate <=> Glutaryl-CoA. 2-Oxoadipate + CoA + NAD+ <=> Glutaryl-CoA + CO2 + NADH + H+ (R01933, EC 1.2.1.-). Catalysed by dihydrolipoyl dehydrogenase: LJ00_04490.
Malonyl-[acyl-carrier protein] + Hexadecanoyl-[acp] <=> 3-Oxostearoyl-[acp]. Hexadecanoyl-[acp] + Malonyl-[acyl-carrier protein] <=> 3-Oxostearoyl-[acp] + Acyl-carrier protein + CO2 (R07762, EC 2.3.1.-). Catalysed by fatty acid synthase, bacteria type: LJ00_23535.
3-Oxostearoyl-[acp] <=> (3R)-3-Hydroxyoctadecanoyl-[acyl-carrier protein]. 3-Oxostearoyl-[acp] + NADPH + H+ <=> (3R)-3-Hydroxyoctadecanoyl-[acyl-carrier protein] + NADP+ (R07763, EC 1.1.1.100, 2.3.1.-). Catalysed by 3-oxoacyl-[acyl-carrier protein] reductase: LJ00_01350, fabG, LJ00_03550, LJ00_03870, LJ00_05760, LJ00_10120, LJ00_10985, LJ00_12625, LJ00_18990, LJ00_20115, LJ00_20640, LJ00_20670, LJ00_21560, LJ00_23915, LJ00_23985, LJ00_26200; fatty acid synthase, bacteria type: LJ00_23535.
(3R)-3-Hydroxyoctadecanoyl-[acyl-carrier protein] <=> (2E)-Octadecenoyl-[acp]. (3R)-3-Hydroxyoctadecanoyl-[acyl-carrier protein] <=> (2E)-Octadecenoyl-[acp] + H2O (R07764, EC 2.3.1.-). Catalysed by fatty acid synthase, bacteria type: LJ00_23535.
